Pathway: Fatty acid degradation - Actinobacillus suis H91-0380
KEGG pathway asi00071
Organism: Actinobacillus suis H91-0380 (Prokaryotes > Bacteria > other Gammaproteobacteria > Actinobacillus)
Derived from the reference map by orthology, which does not show that the pathway is active here.
Class: Metabolism > Lipid metabolism

## beta-Oxidation (module M00087, partly present)
Step 1: Palmitoyl-CoA => trans-Hexadec-2-enoyl-CoA. Reaction R01279. No gene is listed for this step.
Step 2: trans-Hexadec-2-enoyl-CoA <=> (S)-3-Hydroxyhexadecanoyl-CoA. (S)-3-Hydroxyhexadecanoyl-CoA <=> trans-Hexadec-2-enoyl-CoA + H2O (R04738, EC 4.2.1.17). Catalysed by 3-hydroxyacyl-CoA dehydrogenase / enoyl-CoA hydratase / 3-hydroxybutyryl-CoA epimerase: ASU2_05250.
Step 3: (S)-3-Hydroxyhexadecanoyl-CoA <=> 3-Oxopalmitoyl-CoA. (S)-3-Hydroxyhexadecanoyl-CoA + NAD+ <=> 3-Oxopalmitoyl-CoA + NADH + H+ (R04737, EC 1.1.1.35). Catalysed by 3-hydroxyacyl-CoA dehydrogenase / enoyl-CoA hydratase / 3-hydroxybutyryl-CoA epimerase: ASU2_05250.
Step 4: 3-Oxopalmitoyl-CoA <=> Tetradecanoyl-CoA + Acetyl-CoA. Tetradecanoyl-CoA + Acetyl-CoA <=> CoA + 3-Oxopalmitoyl-CoA (R03991, EC 2.3.1.16). Catalysed by acetyl-CoA acyltransferase: ASU2_05245.
Step 5: Tetradecanoyl-CoA => trans-Tetradec-2-enoyl-CoA. Reaction R03990. No gene is listed for this step.
Step 6: trans-Tetradec-2-enoyl-CoA <=> (S)-3-Hydroxytetradecanoyl-CoA. (S)-3-Hydroxytetradecanoyl-CoA <=> trans-Tetradec-2-enoyl-CoA + H2O (R04740, EC 4.2.1.17). Catalysed by 3-hydroxyacyl-CoA dehydrogenase / enoyl-CoA hydratase / 3-hydroxybutyryl-CoA epimerase: ASU2_05250.
Step 7: (S)-3-Hydroxytetradecanoyl-CoA <=> 3-Oxotetradecanoyl-CoA. (S)-3-Hydroxytetradecanoyl-CoA + NAD+ <=> 3-Oxotetradecanoyl-CoA + NADH (R04739, EC 1.1.1.35). Catalysed by 3-hydroxyacyl-CoA dehydrogenase / enoyl-CoA hydratase / 3-hydroxybutyryl-CoA epimerase: ASU2_05250.
Step 8: 3-Oxotetradecanoyl-CoA <=> Lauroyl-CoA + Acetyl-CoA. Lauroyl-CoA + Acetyl-CoA <=> CoA + 3-Oxotetradecanoyl-CoA (R03858, EC 2.3.1.16). Catalysed by acetyl-CoA acyltransferase: ASU2_05245.
Step 9: Lauroyl-CoA => 2-trans-Dodecenoyl-CoA. Reaction R03857. No gene is listed for this step.
Step 10: 2-trans-Dodecenoyl-CoA <=> (S)-3-Hydroxydodecanoyl-CoA. (S)-3-Hydroxydodecanoyl-CoA <=> 2-trans-Dodecenoyl-CoA + H2O (R04170, EC 4.2.1.17). Catalysed by 3-hydroxyacyl-CoA dehydrogenase / enoyl-CoA hydratase / 3-hydroxybutyryl-CoA epimerase: ASU2_05250.
Step 11: (S)-3-Hydroxydodecanoyl-CoA <=> 3-Oxododecanoyl-CoA. (S)-3-Hydroxydodecanoyl-CoA + NAD+ <=> 3-Oxododecanoyl-CoA + NADH + H+ (R04741, EC 1.1.1.35). Catalysed by 3-hydroxyacyl-CoA dehydrogenase / enoyl-CoA hydratase / 3-hydroxybutyryl-CoA epimerase: ASU2_05250.
Step 12: 3-Oxododecanoyl-CoA <=> Decanoyl-CoA + Acetyl-CoA. Decanoyl-CoA + Acetyl-CoA <=> CoA + 3-Oxododecanoyl-CoA (R04742, EC 2.3.1.16). Catalysed by acetyl-CoA acyltransferase: ASU2_05245.
Step 13: Decanoyl-CoA => trans-Dec-2-enoyl-CoA. Reaction R04754. No gene is listed for this step.
Step 14: trans-Dec-2-enoyl-CoA <=> (S)-Hydroxydecanoyl-CoA. (S)-Hydroxydecanoyl-CoA <=> trans-Dec-2-enoyl-CoA + H2O (R04744, EC 4.2.1.17). Catalysed by 3-hydroxyacyl-CoA dehydrogenase / enoyl-CoA hydratase / 3-hydroxybutyryl-CoA epimerase: ASU2_05250.
Step 15: (S)-Hydroxydecanoyl-CoA <=> 3-Oxodecanoyl-CoA. Reaction R04743. No gene is listed for this step.
Step 16: 3-Oxodecanoyl-CoA <=> Octanoyl-CoA + Acetyl-CoA. Octanoyl-CoA + Acetyl-CoA <=> CoA + 3-Oxodecanoyl-CoA (R03778, EC 2.3.1.16). Catalysed by acetyl-CoA acyltransferase: ASU2_05245.
Step 17: Octanoyl-CoA => trans-Oct-2-enoyl-CoA. Reaction R03777. No gene is listed for this step.
Step 18: trans-Oct-2-enoyl-CoA <=> (S)-3-Hydroxyoctanoyl-CoA. (S)-3-Hydroxyoctanoyl-CoA <=> trans-Oct-2-enoyl-CoA + H2O (R04746, EC 4.2.1.17). Catalysed by 3-hydroxyacyl-CoA dehydrogenase / enoyl-CoA hydratase / 3-hydroxybutyryl-CoA epimerase: ASU2_05250.
Step 19: (S)-3-Hydroxyoctanoyl-CoA <=> 3-Oxooctanoyl-CoA. (S)-3-Hydroxyoctanoyl-CoA + NAD+ <=> 3-Oxooctanoyl-CoA + NADH + H+ (R04745, EC 1.1.1.35). Catalysed by 3-hydroxyacyl-CoA dehydrogenase / enoyl-CoA hydratase / 3-hydroxybutyryl-CoA epimerase: ASU2_05250.
Step 20: 3-Oxooctanoyl-CoA <=> Hexanoyl-CoA + Acetyl-CoA. Hexanoyl-CoA + Acetyl-CoA <=> CoA + 3-Oxooctanoyl-CoA (R04747, EC 2.3.1.16). Catalysed by acetyl-CoA acyltransferase: ASU2_05245.
Step 21: Hexanoyl-CoA => trans-Hex-2-enoyl-CoA. Reaction R04751. No gene is listed for this step.
Step 22: trans-Hex-2-enoyl-CoA <=> (S)-Hydroxyhexanoyl-CoA. (S)-Hydroxyhexanoyl-CoA <=> trans-Hex-2-enoyl-CoA + H2O (R04749, EC 4.2.1.17). Catalysed by 3-hydroxyacyl-CoA dehydrogenase / enoyl-CoA hydratase / 3-hydroxybutyryl-CoA epimerase: ASU2_05250.
Step 23: (S)-Hydroxyhexanoyl-CoA <=> 3-Oxohexanoyl-CoA. (S)-Hydroxyhexanoyl-CoA + NAD+ <=> 3-Oxohexanoyl-CoA + NADH + H+ (R04748, EC 1.1.1.35). Catalysed by 3-hydroxyacyl-CoA dehydrogenase / enoyl-CoA hydratase / 3-hydroxybutyryl-CoA epimerase: ASU2_05250.
Step 24: 3-Oxohexanoyl-CoA <=> Butanoyl-CoA + Acetyl-CoA. Acetyl-CoA + Butanoyl-CoA <=> CoA + 3-Oxohexanoyl-CoA (R01177, EC 2.3.1.16). Catalysed by acetyl-CoA acyltransferase: ASU2_05245.
Step 25: Butanoyl-CoA => Crotonoyl-CoA. Reaction R01175. No gene is listed for this step.
Step 26: Crotonoyl-CoA <=> (S)-3-Hydroxybutanoyl-CoA. (S)-3-Hydroxybutanoyl-CoA <=> Crotonoyl-CoA + H2O (R03026, EC 4.2.1.17). Catalysed by 3-hydroxyacyl-CoA dehydrogenase / enoyl-CoA hydratase / 3-hydroxybutyryl-CoA epimerase: ASU2_05250.
Step 27: (S)-3-Hydroxybutanoyl-CoA <=> Acetoacetyl-CoA. (S)-3-Hydroxybutanoyl-CoA + NAD+ <=> Acetoacetyl-CoA + NADH + H+ (R01975, EC 1.1.1.35). Catalysed by 3-hydroxyacyl-CoA dehydrogenase / enoyl-CoA hydratase / 3-hydroxybutyryl-CoA epimerase: ASU2_05250.
Step 28: Acetoacetyl-CoA <=> Acetyl-CoA. 2 Acetyl-CoA <=> CoA + Acetoacetyl-CoA (R00238, EC 2.3.1.16). Catalysed by acetyl-CoA acyltransferase: ASU2_05245.

## Further reactions
  Hexadecanoic acid <=> Palmitoyl-CoA. ATP + Hexadecanoic acid + CoA <=> AMP + Palmitoyl-CoA + Diphosphate (R01280, EC 6.2.1.3). Catalysed by long-chain-fatty-acid---CoA ligase: ASU2_05175, ASU2_07575.
  (S)-3-Hydroxybutanoyl-CoA <=> (R)-3-Hydroxybutanoyl-CoA (R03276, EC 5.1.2.3). Catalysed by 3-hydroxyacyl-CoA dehydrogenase / enoyl-CoA hydratase / 3-hydroxybutyryl-CoA epimerase: ASU2_05250.
  Primary alcohol <=> Aldehyde. Primary alcohol + NAD+ <=> Aldehyde + NADH + H+ (R00623, EC 1.1.1.1). Catalysed by S-(hydroxymethyl)glutathione dehydrogenase / alcohol dehydrogenase: ASU2_10855; acetaldehyde dehydrogenase / alcohol dehydrogenase: ASU2_01515; alcohol dehydrogenase, propanol-preferring: ASU2_07405.
  Aldehyde <=> Fatty acid. Aldehyde + NAD+ + H2O <=> Fatty acid + NADH + H+ (R00631, EC 1.2.1.3). Catalysed by aldehyde dehydrogenase (NAD+): ASU2_07695, ASU2_11155.

## Modules complete in this genome
  beta-Oxidation, acyl-CoA synthesis (M00086)
